One subsystem of Path2Models BMID000000142183, a genome-scale metabolic model of Vibrio parahaemolyticus BB22OP: 6 reactions and 8 genes.
The model assigns no subsystems; reactions are grouped by the KEGG pathway of their KEGG reaction, so a group may be only a fragment of its pathway. Arrows are two-way because the pipeline did not curate directions.

1. (S)-3-Hydroxybutanoyl-CoA hydro-lyase, EC 4.2.1.-, 4.2.1.116, 4.2.1.17, 4.2.1.55
   H2O + crotonoyl-CoA(4-) ⇌ (S)-3-hydroxybutanoyl-CoA(4-)  (intracellular)
   Genes: VPBB_0029 or VPBB_2026

2. (S)-3-Hydroxybutanoyl-CoA:NADP+ oxidoreductase, EC 1.1.1.157, 1.1.1.35
   H(+) + acetoacetyl-CoA(4-) + NADPH ⇌ (S)-3-hydroxybutanoyl-CoA(4-) + NADP(+)  (intracellular)
   Genes: VPBB_0029 or VPBB_2026

3. Acetyl-CoA:acetyl-CoA C-acetyltransferase, EC 2.3.1.16, 2.3.1.9
   CoA + acetoacetyl-CoA(4-) ⇌ 2 acetyl-CoA(4-)  (intracellular)
   Genes: VPBB_A0566 or VPBB_A1026 or VPBB_A1104

4. acetaldehyde:NAD+ oxidoreductase (CoA-acetylating), EC 1.2.1.10
   H(+) + NADH(2-) + acetyl-CoA(4-) ⇌ CoA + acetaldehyde + NAD(+)  (intracellular)
   Genes: VPBB_1956

5. Protocatechuate:oxygen 3,4-oxidoreductase (decyclizing), EC 1.13.11.3
   2 H(+) + 3-carboxy-cis,cis-muconate(3-) ⇌ 3,4-dihydroxybenzoate + dioxygen  (intracellular)
   Genes: VPBB_A0589

6. 4-Carboxymuconolactone carboxy-lyase, EC 4.1.1.44
   H(+) + 2-(carboxylatomethyl)-5-oxo-2,5-dihydro-2-furoate(2-) ⇌ CO(2) + 5-oxo-4,5-dihydro-2-furylacetate  (intracellular)
   Genes: VPBB_A1042

Subsystem: Benzoate degradation